['PWY-6387', 'PEPTIDOGLYCANSYN-PWY'] in an organism or community that the file does not name
Subsystem of Rpom_05 (C-CoMP-STC/rpom-fba), a genome-scale metabolic model of an organism or community that the file does not name. It holds 6 reactions and 6 genes.

reaction | equation | compartment | EC | gene rule | PMID
DALADALALIG-RXN: D-AlanineD-Alanine ligase (ADP-forming) | ATP + 2 D-alanine => ADP + D-alanyl-D-alanine + H+ + phosphate | cytosol | 6.3.2.4 | SPO1201 | -
UDP-NACMURALGLDAPAALIG-RXN: UDP-N-acetylmuramoyl-L-alanyl-D-glutamyl-meso-2,6- | ATP + D-alanyl-D-alanine + UDP-N-acetyl-alpha-D-muramoyl-L-alanyl-gamma-D-glutamyl-meso-2,6-diaminopimelate => ADP + UDP-N-acetyl-alpha-D-muramoyl-L-alanyl-gamma-D-glutamyl-meso-2,6-diaminopimeloyl-D-alanyl-D-alanine + H+ + phosphate | cytosol | 6.3.2.10 | SPO1183 | -
GLUTRACE-RXN: L-Glutamate racemase | L-glutamate => D-glutamate | cytosol | 5.1.1.3 | murI [SPO1875] | -
UDP-NACMURALA-GLU-LIG-RXN: UDP-N-acetylmuramoyl-L-alanine:D-glutamate ligase(ADP-forming) | ATP + UDP-N-acetyl-alpha-D-muramoyl-L-alanine + D-glutamate => ADP + H+ + phosphate + UDP-N-acetyl-alpha-D-muramoyl-L-alanyl-D-glutamate | cytosol | 6.3.2.9 | murD [SPO1187] | -
UDP-NACMURALGLDAPLIG-RXN: UDP-N-acetylmuramoyl-L-alanyl-D-glutamate:meso-2,6- | ATP + meso-diaminopimelate + UDP-N-acetyl-alpha-D-muramoyl-L-alanyl-D-glutamate => ADP + H+ + phosphate + UDP-N-acetyl-alpha-D-muramoyl-L-alanyl-gamma-D-glutamyl-meso-2,6-diaminopimelate | cytosol | 6.3.2.13 | SPO1182 | -
UDP-NACMUR-ALA-LIG-RXN: UDP-N-acetylmuramate:L-alanine ligase (ADP-forming) | ATP + L-alanine + UDP-N-acetyl-alpha-D-muramate => ADP + UDP-N-acetyl-alpha-D-muramoyl-L-alanine + H+ + phosphate | cytosol | 6.3.2.8 | murC [SPO1196] | -

Genes: SPO1201, murI, murC, murD, SPO1183, SPO1182